# Carbon fixation pathways in prokaryotes - Mycobacterium tuberculosis 7199-99
KEGG pathway mtub00720
Organism: Mycobacterium tuberculosis 7199-99 (Prokaryotes > Bacteria > Actinomycetota > Mycobacterium)
Genes are placed on KEGG's reference pathway by orthology. The organism may not use every step.
Only part of this genome's gene assignments is listed here.
Class: Metabolism > Energy metabolism

Carbon fixation is an important pathway for autotrophs living in various environments. Plants and cyanobacteria fix CO2 as organic compounds using solar energy mainly by the reductive pentose phosphate cycle (also called Calvin cycle, Calvin-Benson cycle, or Calvin-Benson-Bassham cycle). There are, at least, five additional carbon fixation pathways known to exist in autotrophic bacteria and archaea, which differ in reducing compounds, energy source, and oxygen sensitivity of enzymes. (i) The reductive citric acid cycle (Arnon-Buchanan cycle) is found in microaerophiles and anaerobes, such as green sulfur bacteria. In one complete turn of this cycle, four molecules of CO2 are fixed by the enzymes that are sensitive to oxygen, resulting in the production of one molecule of oxaloacetate, which is itself an intermediate of the cycle. (ii) The reductive acetyl-CoA pathway (Wood-Ljungdahl pathway) is found in strictly anaerobic bacteria and archaea (Proteobacteria, Planctomycetes, Spirochaetes, and Euryarchaeota), some of which are methane-forming. A bifunctional enzyme, carbon monoxide dehydrogenase/acetyl-CoA synthase, catalyzes the reactions from CO2 to CO and from CO2 to a methyl group, and then to generate acetyl-CoA. (iii) The 3-hydroxypropionate bicycle is found in some green non-sulphur bacteria of the family Chloroflexaceae. In one complete turn of this bicycle, three molecules of bicarbonate are converted into one molecule of pyruvate. In addition, this bicycle provides the secondary benefit of useful intermediates for biosynthesis: acetyl-CoA, glyoxylate, and succinyl-CoA. (iv) The hydroxypropionate-hydroxybutyrate cycle is found in aerobic Crenarchaeota, Acidianus, Metallosphaera, and Sulfolobales. Some of the intermediates and the carboxylation reactions are the same as in the 3-hydroxypropionate bicycle. One complete turn of this cycle generates two molecules of acetyl-CoA, one of which is reutilized in the the cycle and the other is removed for cell material biosynthesis. (v) The dicarboxylate-hydroxybutyrate cycle was named after its intermediates: succinate (a kind of dicarboxylate) and hydroxybutyrate. This cycle has been found only in Ignicoccus hospitals, a strictly anaerobic hyperthermophilic archaea. Recent genome study suggests that this cycle may exist in Desulfurococcales (to which Ignicoccus belongs) and Thermoproteales (a taxon close to the origin of archaea). The first half of the cycle, from acetyl-CoA to succinate-CoA, corresponds to the reductive citric acid cycle and the latter half of the cycle, from succinate-CoA to two molecules of acetyl-CoA, corresponds to the hydroxypropionate-hydroxybutyrate cycle.

Phosphate acetyltransferase-acetate kinase pathway, acetyl-CoA => acetate (module M00579, complete in this genome)
Step 1: Acetyl-CoA <=> Acetyl phosphate. Acetyl-CoA + Orthophosphate <=> CoA + Acetyl phosphate (R00230, EC 2.3.1.8). Catalysed by phosphate acetyltransferase: pta (MT7199_0415).
Step 2: Acetyl phosphate <=> Acetate. ATP + Acetate <=> ADP + Acetyl phosphate (R00315, EC 2.7.2.1). Catalysed by acetate kinase: MT7199_0416.

Reductive citrate cycle (Arnon-Buchanan cycle) (module M00173, partly present)
Step 1: Acetyl-CoA => Pyruvate. 2 Reduced ferredoxin + Acetyl-CoA + CO2 + 2 H+ <=> 2 Oxidized ferredoxin + Pyruvate + CoA (R01196, EC 1.2.7.11). Catalysed by 2-oxoglutarate/2-oxoacid ferredoxin oxidoreductase subunit alpha: MT7199_2488; 2-oxoglutarate/2-oxoacid ferredoxin oxidoreductase subunit beta: MT7199_2487.
Step 2: Pyruvate => Phosphoenolpyruvate. ATP + Pyruvate + Orthophosphate <=> AMP + Phosphoenolpyruvate + Diphosphate (R00206, EC 2.7.9.1). Catalysed by pyruvate, orthophosphate dikinase: MT7199_1155.
Step 3: Phosphoenolpyruvate => Oxaloacetate. Reaction R00345.
- Alternative to steps 2-3: Pyruvate => Oxaloacetate. ATP + Pyruvate + HCO3- <=> ADP + Orthophosphate + Oxaloacetate (R00344, EC 6.4.1.1). Catalysed by pyruvate carboxylase: MT7199_3002.
Step 4: Oxaloacetate => (S)-Malate. (S)-Malate + NAD+ <=> Oxaloacetate + NADH + H+ (R00342, EC 1.1.1.37). Catalysed by malate dehydrogenase: MT7199_1269.
Step 5: (S)-Malate <=> Fumarate. (S)-Malate <=> Fumarate + H2O (R01082, EC 4.2.1.2). Catalysed by fumarate hydratase, class II: MT7199_1125.
Step 6: Fumarate <=> Succinate. Quinone + Succinate <=> Hydroquinone + Fumarate (R02164, EC 1.3.5.1). Catalysed by succinate dehydrogenase flavoprotein subunit: MT7199_0253, MT7199_3361; succinate dehydrogenase iron-sulfur subunit: MT7199_0252, MT7199_3362; succinate dehydrogenase cytochrome b subunit: sdhC (MT7199_3359); succinate dehydrogenase membrane anchor subunit: MT7199_3360; succinate dehydrogenase flavoprotein subunit: MT7199_1588; succinate dehydrogenase iron-sulfur subunit: MT7199_1589; succinate dehydrogenase subunit C: MT7199_1590; succinate dehydrogenase subunit D: MT7199_1591.
Step 7: Succinate => Succinyl-CoA. ATP + Succinate + CoA <=> ADP + Orthophosphate + Succinyl-CoA (R00405, EC 6.2.1.5). Catalysed by succinyl-CoA synthetase alpha subunit: sucD (MT7199_0971); succinyl-CoA synthetase beta subunit: MT7199_0970.
Step 8: Succinyl-CoA => 2-Oxoglutarate. 2 Reduced ferredoxin + Succinyl-CoA + CO2 + 2 H+ <=> 2 Oxidized ferredoxin + 2-Oxoglutarate + CoA (R01197, EC 1.2.7.11, 1.2.7.3). Catalysed by 2-oxoglutarate/2-oxoacid ferredoxin oxidoreductase subunit alpha: MT7199_2488; 2-oxoglutarate/2-oxoacid ferredoxin oxidoreductase subunit beta: MT7199_2487.
Step 9: 2-Oxoglutarate => Isocitrate. Isocitrate + NADP+ <=> 2-Oxoglutarate + CO2 + NADPH + H+ (R00267, EC 1.1.1.42). Catalysed by isocitrate dehydrogenase: MT7199_0067, MT7199_3386.
Step 10: Isocitrate => cis-Aconitate. Isocitrate <=> cis-Aconitate + H2O (R01900, EC 4.2.1.3). Catalysed by aconitate hydratase: MT7199_1507.
Step 11: cis-Aconitate => Citrate. Citrate <=> cis-Aconitate + H2O (R01325, EC 4.2.1.3). Catalysed by aconitate hydratase: MT7199_1507.
Step 12: Citrate => (3S)-Citryl-CoA. Reaction R01322.
Step 13: (3S)-Citryl-CoA => Oxaloacetate + Acetyl-CoA. Reaction R00354.

Further reactions
- Acetyl-CoA => Malonyl-CoA. ATP + Acetyl-CoA + HCO3- <=> ADP + Orthophosphate + Malonyl-CoA (R00742, EC 6.4.1.2). Catalysed by acetyl-CoA carboxylase biotin carboxyl carrier protein: MT7199_3260.
- (S)-Methylmalonyl-CoA => (R)-Methylmalonyl-CoA. (R)-Methylmalonyl-CoA <=> (S)-Methylmalonyl-CoA (R02765, EC 5.1.99.1). Catalysed by methylmalonyl-CoA/ethylmalonyl-CoA epimerase: MT7199_1354.
- (R)-Methylmalonyl-CoA <=> Succinyl-CoA (R00833, EC 5.4.99.2). Catalysed by methylmalonyl-CoA mutase: MT7199_1525, MT7199_1526.
- Acetoacetyl-CoA => Acetyl-CoA. 2 Acetyl-CoA <=> CoA + Acetoacetyl-CoA (R00238, EC 2.3.1.9). Catalysed by acetyl-CoA C-acetyltransferase: MT7199_0248, MT7199_0878, MT7199_0933, MT7199_1099, MT7199_1355, MT7199_1893, ltp3b (MT7199_3584), MT7199_3608, MT7199_3618.
- 10-Formyltetrahydrofolate => 5,10-Methenyltetrahydrofolate. 5,10-Methenyltetrahydrofolate + H2O <=> 10-Formyltetrahydrofolate + H+ (R01655, EC 3.5.4.9). Catalysed by methylenetetrahydrofolate dehydrogenase (NADP+) / methenyltetrahydrofolate cyclohydrolase: folD (MT7199_3404).
- 5,10-Methenyltetrahydrofolate => 5,10-Methylenetetrahydrofolate. 5,10-Methylenetetrahydrofolate + NADP+ <=> 5,10-Methenyltetrahydrofolate + NADPH (R01220, EC 1.5.1.5). Catalysed by methylenetetrahydrofolate dehydrogenase (NADP+) / methenyltetrahydrofolate cyclohydrolase: folD.
- Acetate => Acetyl-CoA. ATP + Acetate + CoA <=> AMP + Diphosphate + Acetyl-CoA (R00235, EC 6.2.1.1). Catalysed by acetyl-CoA synthetase: MT7199_3730.

Modules complete in this genome
- Phosphate acetyltransferase-acetate kinase pathway, acetyl-CoA => acetate (M00579)
